Cornified envelope formation - Streptomyces sp. RPA4-2
KEGG pathway srpz04382
Organism: Streptomyces sp. RPA4-2 (Prokaryotes > Bacteria > Actinomycetota > Streptomyces)
Genes are placed on KEGG's reference pathway by orthology. The organism may not use every step.
Class: Organismal Systems > Development and regeneration

[Genes]
* HEP85_28200: ricin-type beta-trefoil lectin domain protein [K01201; EC 3.2.1.45]
* HEP85_05660: aromatic amino acid ammonia-lyase [K01745; EC 4.3.1.3]
* HEP85_17015: aromatic amino acid ammonia-lyase [K01745; EC 4.3.1.3]
* hutH (HEP85_25195): (GenBank) histidine ammonia-lyase [K01745; EC 4.3.1.3]
